Model Exported from COBRA Toolbox (emilpaulitz/PCM): glycerolipid metabolism
Organism: an organism or community that the file does not name
5 reactions and 5 genes.

- Adenosine 5-triphosphate + Glycerol ⇌ Adenosine 5-diphosphate + H+, proton + sn-Glycerol 3-phosphate in the chloroplast. ATP:glycerol 3-phosphotransferase (EC 2.7.1.30), encoded by Potri.009G122300 or Potri.003G030900. Evidence and GPR from Uniprot or BRENDA
- UDP-Glucose + H+, proton + Sulfite → H2O, water + UDP-6-sulfoquinovose in the chloroplast. UDP-sulfoquinovose synthase (EC 3.13.1.1), encoded by T459_21371.
- H2O, water + NAD+ + D-Glyceraldehyde → NADH + 2 H+, proton + Glycerate in the chloroplast. D-glyceraldehyde:NAD+ oxidoreductase (EC 1.2.1.3), encoded by T459_06876. Imported from aragem model, gpr from Uniprot
- H2O, water + Triacylglycerol → Fatty acid + 1,2-Diacyl-sn-glycerol in the chloroplast. triacylglycerol acylhydrolase (EC 3.1.1.3), encoded by T459_10733. Evidence and GPR from Uniprot or BRENDA
- H2O, water + 1,2-Diacyl-sn-glycerol → Fatty acid + 1-Acylglycerol in the chloroplast. 1,2-diacyl-sn-glycerol acylhydrolase (EC 3.1.1.3), encoded by T459_10733. Evidence and GPR from Uniprot or BRENDA